One subsystem of HB (cumbof/muODE), a genome-scale metabolic model of an organism or community that the file does not name: 12 reactions and 3 genes.

1. 2-phospho-D-glycerate hydro-lyase (phosphoenolpyruvate-forming), EC 4.2.1.11
   2-Phospho-D-glycerate <=> H2O + Phosphoenolpyruvate  (cytosol)
   Genes: DS996846_1_91
   KEGG R00658; MetaNetX MNXR97932

2. ATP:pyruvate 2-O-phosphotransferase, EC 2.7.1.40
   H+ + ADP + Phosphoenolpyruvate => ATP + Pyruvate  (cytosol)
   Genes: DS996841_1_708
   KEGG R00200; MetaNetX MNXR103371

3. GTP:pyruvate 2-O-phosphotransferase, EC 2.7.1.40
   H+ + Phosphoenolpyruvate + GDP => Pyruvate + GTP  (cytosol)
   Genes: DS996841_1_708
   KEGG R00430; MetaNetX MNXR100460

4. CTP:pyruvate 2-O-phosphotransferase, EC 2.7.1.40
   H+ + Phosphoenolpyruvate + CDP => Pyruvate + CTP  (cytosol)
   Genes: DS996841_1_708
   KEGG R00572; MetaNetX MNXR103373

5. UTP:pyruvate 2-O-phosphotransferase, EC 2.7.1.40
   H+ + UDP + Phosphoenolpyruvate => Pyruvate + UTP  (cytosol)
   Genes: DS996841_1_708
   KEGG R00659; MetaNetX MNXR103372

6. ITP:pyruvate 2-O-phosphotransferase, EC 2.7.1.40
   H+ + Phosphoenolpyruvate + IDP => Pyruvate + ITP  (cytosol)
   Genes: DS996841_1_708
   KEGG R00724; MetaNetX MNXR103374

7. dATP:pyruvate 2-O-phosphotransferase, EC 2.7.1.40
   H+ + Phosphoenolpyruvate + dADP => Pyruvate + dATP  (cytosol)
   Genes: DS996841_1_708
   KEGG R01138; MetaNetX MNXR97145

8. dGTP:pyruvate 2-O-phosphotransferase, EC 2.7.1.40
   H+ + Phosphoenolpyruvate + dGDP => Pyruvate + dGTP  (cytosol)
   Genes: DS996841_1_708
   KEGG R01858; MetaNetX MNXR95613

9. NTP:pyruvate O2-phosphotransferase, EC 2.7.1.40
   H+ + Phosphoenolpyruvate + NDP => Pyruvate + NTP  (cytosol)
   Genes: DS996841_1_708
   KEGG R02320; MetaNetX MNXR107441

10. D-glyceraldehyde 3-phosphate:NADP+ oxidoreductase, EC 1.2.1.9
   H2O + NADP + Glyceraldehyde3-phosphate => 2 H+ + NADPH + 3-Phosphoglycerate  (cytosol)
   KEGG R01058; MetaNetX MNXR106811

11. 2-Phospho-D-glycerate 2,3-phosphomutase, EC 5.4.2.12
   2-Phospho-D-glycerate <=> 3-Phosphoglycerate  (cytosol)
   Genes: DS996846_1_82
   KEGG R01518; MetaNetX MNXR102547

12. 3-Phospho-D-erythronate hydro-lyase, EC 4.2.1.11
   3-Phospho-D-erythronate <=> H2O + Phosphoenol-4-deoxy-3-tetrulosonate  (cytosol)
   Genes: DS996846_1_91
   KEGG R04206; MetaNetX MNXR108733

Genes: DS996841_1_708, DS996846_1_91, DS996846_1_82

Subsystem: Entner-Doudoroff pathway III (semi-phosphorylative)